Cardiolipin Biosynthesis CL(18:0/16:1(9Z)/18:1(9Z)/20:2(11Z,14Z)) (SMP0212230)

Organism: Homo sapiens
Category: Metabolite Pathway / Metabolic

Reactions among these elements
1. Dihydroxyacetone phosphate + NADH => Glycerol 3-phosphate + NAD; catalyst: Glycerol-3-phosphate dehydrogenase [NAD(+)], cytoplasmic (GPD1)
2. LysoPA(18:0/0:0) + Palmitoleyl-CoA => PA(18:0/16:1(9Z)) + Coenzyme A; catalyst: 1-Acyl-sn-glycerol-3-phosphate acyltransferase epsilon (AGPAT5)
3. Cytidine triphosphate + PA(18:0/16:1(9Z)) => Pyrophosphate + CDP-DG(18:0/16:1(9Z)); catalyst: Phosphatidate cytidylyltransferase 2 (CDS2)
4. CDP-DG(18:0/16:1(9Z)) + Glycerol 3-phosphate => PGP(18:0/16:1(9Z)) + Cytidine monophosphate; catalyst: CDP-diacylglycerol--glycerol-3-phosphate 3-phosphatidyltransferase, mitochondrial (PGS1)

Proteins
Glycerol-3-phosphate dehydrogenase [NAD(+)], cytoplasmic (GPD1, P21695); 1-Acyl-sn-glycerol-3-phosphate acyltransferase epsilon (AGPAT5, Q9NUQ2); Phosphatidate cytidylyltransferase 2 (CDS2, O95674); CDP-diacylglycerol--glycerol-3-phosphate 3-phosphatidyltransferase, mitochondrial (PGS1, Q32NB8); Phosphatidylglycerophosphatase and protein-tyrosine phosphatase 1 (PTPMT1, Q8WUK0); Cardiolipin synthase (CRLS1, Q9UJA2); Glycerol-3-phosphate acyltransferase

Genes in the diagram
GPAM

Metabolites
CDP-DG(18:0/16:1(9Z)); Coenzyme A; Cytidine monophosphate; Cytidine triphosphate; Dihydroxyacetone phosphate; Glycerol 3-phosphate; Heptadecanoyl-CoA; Hydrogen Ion; LysoPA(18:0/0:0); NAD; NADH; PA(18:0/16:1(9Z)); Palmitoleyl-CoA; PG(16:0/16:0); PGP(18:0/16:1(9Z)); Phosphate; Pyrophosphate; Water

Summary
Cardiolipin (CL) is an important component of the inner mitochondrial membrane where it constitutes about 20% of the total lipid composition. It is essential for the optimal function of numerous enzymes that are involved in mitochondrial energy metabolism (Wikipedia). Cardiolipin biosynthesis occurs mainly in the mitochondria, but there also exists an alternative synthesis route for CDP-diacylglycerol that takes place in the endoplasmic reticulum. This second route may supplement this pathway. All membrane-localized enzymes are coloured dark green in the image. First, dihydroxyacetone phosphate (or glycerone phosphate) from glycolysis is used by the cytosolic enzyme glycerol-3-phosphate dehydrogenase [NAD(+)] to synthesize sn-glycerol 3-phosphate. Second, the mitochondrial outer membrane enzyme glycerol-3-phosphate acyltransferase esterifies an acyl-group to the sn-1 position of sn-glycerol 3-phosphate to form 1-acyl-sn-glycerol 3-phosphate (lysophosphatidic acid or LPA). Third, the enzyme 1-acyl-sn-glycerol-3-phosphate acyltransferase converts LPA into phosphatidic acid (PA or 1,2-diacyl-sn-glycerol 3-phosphate) by esterifying an acyl-group to the sn-2 position of the glycerol backbone. PA is then transferred to the inner mitochondrial membrane to continue cardiolipin synthesis. Fourth, magnesium-dependent phosphatidate cytidylyltransferase catalyzes the conversion of PA into CDP-diacylglycerol. Fifth, CDP-diacylglycerol--glycerol-3-phosphate 3-phosphatidyltransferase synthesizes phosphatidylglycerophosphate (PGP). Sixth, phosphatidylglycerophosphatase and protein-tyrosine phosphatase dephosphorylates PGP to form phosphatidylglycerol (PG). Last, cardiolipin synthase catalyzes the synthesis of cardiolipin by transferring a phosphatidyl group from a second CDP-diacylglycerol to PG. It requires a divalent metal cation cofactor.

References
PMID 16678169, PMID 21173190, PMID 22409430, PMID 16460752, PMID 24549054, PMID 7772607, PMID 14702039, PMID 17974005